Lactobacillus taiwanensis strain 114e (Tjmoutinho/Lactobacillus): Fructose and mannose metabolism
Organism: Lactobacillus taiwanensis
6 reactions and 6 genes.
The model file names no subsystems; reactions are grouped by the subsystem or pathway that their identifiers have in BiGG, VMH, KEGG or MetaCyc, so a group may be only a fragment of its pathway.

1. ATP:6-deoxy-L-galactose 1-phosphotransferase (rxn02262_c), EC 2.7.1.52
   ATP + L-Fucose ⇌ ADP + H+ + L-Fucose 1-phosphate  (cytosol)
   Genes: 508451_._14_._peg_._1260

2. ATP:D-fructose 1-phosphotransferase (rxn00627_c), EC 2.7.1.3
   ATP + D-Fructose ⇌ ADP + H+ + D-fructose-1-phosphate  (cytosol)
   Genes: 508451_._14_._peg_._1215

3. ATP:D-fructose-1-phosphate 6-phosphotransferase (rxn01492_c), EC 2.7.1.56
   ATP + D-fructose-1-phosphate ⇌ ADP + H+ + D-fructose-1,6-bisphosphate  (cytosol)
   Genes: 508451_._14_._peg_._1260 or 508451_._14_._peg_._666

4. D-Fructose 1-phosphate D-glyceraldehyde-3-phosphate-lyase (rxn01870_c), EC 4.1.2.13
   D-fructose-1-phosphate ⇌ Glycerone-phosphate + D-Glyceraldehyde  (cytosol)
   Genes: 508451_._14_._peg_._842

5. L-Rhamnulose-1-phosphate lactaldehyde-lyase (rxn01621_c), EC 4.1.2.19
   L-Rhamnulose 1-phosphate ⇌ Glycerone-phosphate + L-Lactaldehyde  (cytosol)
   Genes: 508451_._14_._peg_._1654

6. ATP:D-glyceraldehyde 3-phosphotransferase (rxn00780_c), EC 2.7.1.28
   ATP + D-Glyceraldehyde ⇌ ADP + H+ + Glyceraldehyde3-phosphate  (cytosol)
   Genes: 508451_._14_._peg_._1059